Glycerophospholipid metabolism in Helicobacter pylori Shi417
Subsystem of 1163739.3 (emmamglass/PATHGENN), a genome-scale metabolic model of Helicobacter pylori Shi417. It holds 15 reactions and 10 genes.
The model file names no subsystems; reactions are grouped by the subsystem or pathway that their identifiers have in BiGG, VMH, KEGG or MetaCyc, so a group may be only a fragment of its pathway.
Gene identifiers with a prefix, such as hhq:HPSH169_06750, appear to be sequence matches in KEGG and can belong to other species.

- ps_BS + H+ ⇌ Phosphatidylethanolamine + CO2 in the cytosol. Phsophatidyl-L-serine carboxy-lyase (EC 4.1.1.65), encoded by hhq:HPSH169_06750 or lbj:LBJ_1632.
- H2O + Phosphatidylethanolamine ⇌ L-2-Lysophosphatidylethanolamine + Carboxylic acid + H+ in the cytosol. Phosphatidylethanolamine 2-acylhydrolase (EC 3.1.1.4), encoded by hhr:HPSH417_02380.
- H2O + ps_BS ⇌ 2-Acyl-sn-glycero-3-phosphoserine + Carboxylic acid + H+ in the cytosol. Phosphatidylserine 1-acylhydrolase (EC 3.1.1.32), encoded by hhr:HPSH417_02380.
- H2O + Phosphatidylethanolamine ⇌ L-1-Lysophosphatidylethanolamine + Carboxylic acid + H+ in the cytosol. Phosphatidylethanolamine 1-acylhydrolase (EC 3.1.1.32), encoded by hhr:HPSH417_02380.
- H2O + Phosphatidylethanolamine ⇌ H+ + Aminoethanol + 1,2-diacyl-sn-glycerol 3-phosphate in the cytosol. Phosphatidylethanolamine phosphatidohydrolase (EC 3.1.4.4), encoded by hmr:Hipma_0927.
- H2O + CDP-diacylglycerol ⇌ CMP + 2 H+ + 1,2-diacyl-sn-glycerol 3-phosphate in the cytosol. CDPdiacylglycerol phosphatidylhydrolase (EC 3.6.1.26), encoded by hhr:HPSH417_04250.
- CTP + 1,2-diacyl-sn-glycerol 3-phosphate ⇌ PPi + CDP-diacylglycerol in the cytosol. CTP:phosphatidate cytidyltransferase (EC 2.7.7.41), encoded by hhr:HPSH417_01080.
- CDP-diacylglycerol + Glycerol-3-phosphate ⇌ CMP + H+ + Phosphatidylglycerophosphate in the cytosol. CDPdiacylglycerol:sn-glycerol-3-phosphate 3-phosphatidyltransferase (EC 2.7.8.5), encoded by hhr:HPSH417_02150.
- Phosphatidylglycerophosphate + H2O ⇌ Phosphate + Phosphatidylglycerol in the cytosol. Phosphatidylglycerophosphate phosphohydrolase (EC 3.1.3.27), encoded by hhr:HPSH417_03550.
- 2 Phosphatidylglycerol ⇌ Glycerol + Cardiolipin in the cytosol. cardiolipin synthase (EC 2.7.8.-), encoded by acit:HPK19_19135.
- H2O + Lecithin ⇌ Choline + H+ + 1,2-diacyl-sn-glycerol 3-phosphate in the cytosol. Phosphatidylcholine phosphatidohydrolase (EC 3.1.4.4), encoded by hmr:Hipma_0927.
- NAD + Glycerol-3-phosphate ⇌ NADH + H+ + Glycerone-phosphate in the cytosol. 1.1.1.8-RXN (EC 1.1.1.94), encoded by hhq:HPSH169_04890.
- NADP + Glycerol-3-phosphate ⇌ NADPH + H+ + Glycerone-phosphate in the cytosol. Glycerol-3-Phosphate Dehydrogenase (Nad(P)+)-(Nadp) (EC 1.1.1.94), encoded by hhq:HPSH169_04890.
- H2O + Lecithin ⇌ Fatty acid + H+ + 2-Lysolecithin in the cytosol. Phosphatidylcholine 2-acylhydrolase (EC 3.1.1.4), encoded by hhr:HPSH417_02380.
- H2O + Lecithin ⇌ 3-Lysolecithin + H+ + Fatty acid in the cytosol. Phosphatidylcholine 1-acylhydrolase (EC 3.1.1.32), encoded by hhr:HPSH417_02380.

Genes: hhq:HPSH169_06750, lbj:LBJ_1632, hhr:HPSH417_03550, hhr:HPSH417_02150, hhq:HPSH169_04890, acit:HPK19_19135, hhr:HPSH417_02380, hhr:HPSH417_04250, hhr:HPSH417_01080, hmr:Hipma_0927